Path2Models BMID000000141988: Caprolactam degradation
Organism: Variovorax paradoxus (strain EPS)
3 reactions and 13 genes.
The model assigns no subsystems; reactions are grouped by the KEGG pathway of their KEGG reaction, so a group may be only a fragment of its pathway. Arrows are two-way because the pipeline did not curate directions.

reaction | equation | compartment | EC | gene rule | PMID
MNXR60329_i: (3S)-3-hydroxyacyl-CoA hydro-lyase | H2O + 2,3-didehydroadipoyl-CoA ⇌ 3-hydroxyadipyl-CoA | intracellular | 4.2.1.17 | Varpa_0085 or Varpa_2661 or Varpa_4203 or Varpa_5252 | -
MNXR60328_i: (S)-3-hydroxyacyl-CoA:NAD+ oxidoreductase | H(+) + NADH(2-) + 3-oxoadipyl-CoA(5-) ⇌ 3-hydroxyadipyl-CoA + NAD(+) | intracellular | 1.1.1.157, 1.1.1.35 | Varpa_1642 or Varpa_3295 or Varpa_5624 or MetaCyc_GHGJ_3322_MONOMER | -
MNXR15422_i: epsilon-Caprolactone lactonohydrolase | H2O + hexano-6-lactone ⇌ H(+) + 6-hydroxyhexanoate | intracellular | 3.1.1.-, 3.1.1.17 | Varpa_0801 or Varpa_1476 or Varpa_1904 or Varpa_2275 or Varpa_4397 | -